Achromobacter xylosoxidans EHC_G1409 (cristalzucsd/Achromobacter_xylosoxidans): Nucleotide Salvage Pathway
Organism: Achromobacter xylosoxidans
127 reactions and 62 genes.
The model file names no subsystems; reactions are grouped by the subsystem or pathway that their identifiers have in BiGG, VMH, KEGG or MetaCyc, so a group may be only a fragment of its pathway.

- GDP + H2O => H+ + Phosphate + GMP in the cytoplasm. Nucleoside diphosphatase  GDP (EC 3.6.1.6, 3.6.1.5, 3.6.1.42), no gene assigned.
- GMP + H2O => Phosphate + Guanosine in the cytoplasm. 5'-nucleotidase (GMP) (EC 3.1.3.5), encoded by fig|222.369.peg.122 or fig|222.369.peg.2786.
- ATP + Guanosine => H+ + ADP + GMP in the cytoplasm. Guanosine kinase (EC 2.7.1.73), no gene assigned.
- ATP + GMP <=> ADP + GDP in the cytoplasm. Guanylate kinase (GMP:ATP) (EC 2.7.4.8), encoded by fig|222.369.peg.2735.
- H2O + UDP => H+ + UMP + Phosphate in the cytoplasm. Nucleoside diphosphatase  UDP (EC 3.6.1.6, 3.6.1.5, 3.1.3.2, 3.6.1.9), encoded by fig|222.369.peg.2142 or fig|222.369.peg.3003.
- UMP + H2O => Phosphate + Uridine in the cytoplasm. 5'-nucleotidase (UMP) (EC 3.1.3.5), encoded by fig|222.369.peg.122 or fig|222.369.peg.2786.
- Phosphate + Uridine <=> Alpha-D-Ribose 1-phosphate + Uracil in the cytoplasm. Pyrimidine-nucleoside phosphorylase (uracil) (EC 2.4.2.3, 2.4.2.2), no gene assigned.
- Phosphate + Adenosine <=> Alpha-D-Ribose 1-phosphate + Adenine in the cytoplasm. Purine-nucleoside phosphorylase (Adenosine) (EC 2.4.2.1), no gene assigned.
- Phosphate + Deoxyadenosine <=> 2-Deoxy-D-ribose 1-phosphate + Adenine in the cytoplasm. Purine-nucleoside phosphorylase (Deoxyadenosine) (EC 2.4.2.1), no gene assigned.
- Deoxyuridine + Phosphate <=> 2-Deoxy-D-ribose 1-phosphate + Uracil in the cytoplasm. Deoxyuridine phosphorylase (EC 2.4.2.3, 2.4.2.1, 2.4.2.4, 2.4.2.2), no gene assigned.
- Phosphate + Thymidine <=> 2-Deoxy-D-ribose 1-phosphate + Thymine in the cytoplasm. Thymidine phosphorylase (EC 2.4.2.4, 2.4.2.2), no gene assigned.
- Uracil + 5-Phospho-alpha-D-ribose 1-diphosphate => UMP + Diphosphate in the cytoplasm. Uracil phosphoribosyltransferase (EC 2.4.2.9), encoded by fig|222.369.peg.4946.
- UMP + ATP <=> ADP + UDP in the cytoplasm. UMP kinase (EC 2.7.4.4, 2.7.4.22, 2.7.4.14), encoded by fig|222.369.peg.3011.
- NAD+ + 5,6-dihydrouracil <=> H+ + Uracil + NADH in the cytoplasm. Dihydrouracil dehydrogenase (NAD) (EC 1.3.1.1), encoded by fig|222.369.peg.3624.
- H+ + O2 + Uracil + NADH => Ureidoacrylate peracid + NAD+ in the cytoplasm. Pyrimidine oxygenase, encoded by fig|222.369.peg.4595.
- 5-Phospho-alpha-D-ribose 1-diphosphate + Adenine => Diphosphate + AMP in the cytoplasm. Adenine phosphoribosyltransferase (EC 2.4.2.8, 2.4.2.7), encoded by fig|222.369.peg.1371.
- H+ + H2O + Adenine => Ammonium + Hypoxanthine in the cytoplasm. Adenine deaminase (EC 3.5.4.2), no gene assigned.
- 5-Phospho-alpha-D-ribose 1-diphosphate + Hypoxanthine => IMP + Diphosphate in the cytoplasm. Hypoxanthine phosphoribosyltransferase (Hypoxanthine) (EC 2.4.2.8), no gene assigned.
- IMP + H2O => Phosphate + Inosine in the cytoplasm. 5'-nucleotidase (IMP) (EC 3.1.3.5, 3.1.3.99), encoded by fig|222.369.peg.122 or fig|222.369.peg.2786.
- Phosphate + Inosine <=> Alpha-D-Ribose 1-phosphate + Hypoxanthine in the cytoplasm. Purine-nucleoside phosphorylase (Inosine) (EC 2.4.2.15, 2.4.2.1), no gene assigned.
- NAD+ + H2O + Hypoxanthine => H+ + Xanthine + NADH in the cytoplasm. Hypoxanthine dehydrogenase (EC 1.17.1.4), encoded by fig|222.369.peg.1860.
- Xanthine + 5-Phospho-alpha-D-ribose 1-diphosphate => Diphosphate + Xanthosine 5'-phosphate in the cytoplasm. Xanthine phosphoribosyltransferase (EC 2.4.2.8, 2.4.2.22), encoded by fig|222.369.peg.5334.
- Xanthosine 5'-phosphate + H2O => Xanthosine + Phosphate in the cytoplasm. 5'-nucleotidase (XMP) (EC 3.1.3.5), encoded by fig|222.369.peg.122 or fig|222.369.peg.2786.
- Xanthine + NAD+ + H2O => H+ + NADH + Urate in the cytoplasm. Xanthine dehydrogenase (EC 1.17.1.4), encoded by fig|222.369.peg.1860.
- ATP + Inosine => H+ + IMP + ADP in the cytoplasm. Insosine kinase (EC 2.7.1.73), no gene assigned.
- ATP + Uridine => H+ + UMP + ADP in the cytoplasm. Uridine kinase  ATPUridine (EC 2.7.1.48, 2.7.1.213), no gene assigned.
- H2O + GTP => H+ + Diphosphate + GMP in the cytoplasm. Nucleoside triphosphate pyrophosphorylase (gtp) (EC 3.6.1.8, 3.6.1.-, 3.6.1.9), encoded by fig|222.369.peg.3003.
- H2O + GTP => Inorganic triphosphate + Guanosine in the cytoplasm. Nucleoside triphosphate tripolyhydrolase, encoded by fig|222.369.peg.531.
- ADP + Reduced thioredoxin => DADP + Oxidized thioredoxin + H2O in the cytoplasm. Ribonucleoside-diphosphate reductase (ADP) (EC 1.17.4.1), encoded by fig|222.369.peg.3123 and fig|222.369.peg.3122.
- DADP + ATP <=> ADP + DATP in the cytoplasm. Nucleoside-diphosphate kinase (ATP:dADP) (EC 2.7.4.6), encoded by fig|222.369.peg.5319.
- H+ + DATP + H2O => Ammonium + DITP(4-) in the cytoplasm. DATP amine hydrolysis (spontaneous), spontaneous (no gene).
- DITP(4-) + H2O => H+ + DIMP C10H12N4O7P + Diphosphate in the cytoplasm. Nucleoside triphosphate pyrophosphorylase (ditp) (EC 3.6.1.66, 3.6.1.-), encoded by fig|222.369.peg.2716.
- DIMP C10H12N4O7P + H2O => Phosphate + Deoxyinosine in the cytoplasm. 5'-nucleotidase (dIMP), encoded by fig|222.369.peg.2786.
- DATP + H2O => H+ + Diphosphate + DAMP in the cytoplasm. Nucleoside triphosphate pyrophosphorylase (datp) (EC 3.6.1.19, 3.6.1.9), encoded by fig|222.369.peg.3003.
- H2O + DAMP => Phosphate + Deoxyadenosine in the cytoplasm. 5'-nucleotidase (dAMP) (EC 3.1.3.5, 3.1.3.89), encoded by fig|222.369.peg.2786.
- H+ + Deoxyadenosine + H2O => Ammonium + Deoxyinosine in the cytoplasm. Deoxyadenosine deaminase (EC 3.5.4.4), encoded by fig|222.369.peg.5789.
- ATP + DAMP <=> DADP + ADP in the cytoplasm. Deoxyadenylate kinase (EC 2.7.4.11, 2.7.4.13, 2.7.4.3), encoded by fig|222.369.peg.1442.
- Reduced thioredoxin + UDP => DUDP + Oxidized thioredoxin + H2O in the cytoplasm. Ribonucleoside-diphosphate reductase (UDP) (EC 1.17.4.1), encoded by fig|222.369.peg.3123 and fig|222.369.peg.3122.
- DUDP + ATP <=> DUTP + ADP in the cytoplasm. Nucleoside-diphosphate kinase (ATP:dUDP) (EC 2.7.4.6), encoded by fig|222.369.peg.5319.
- DUTP + H2O => H+ + Diphosphate + DUMP in the cytoplasm. DUTP diphosphatase (EC 3.6.1.-, 3.6.1.23, 3.6.1.9), encoded by fig|222.369.peg.1494 or fig|222.369.peg.3003.
- 5,10-Methylenetetrahydrofolate + DUMP => DTMP + 7,8-Dihydrofolate in the cytoplasm. Thymidylate synthase (EC 2.1.1.45), encoded by fig|222.369.peg.953.
- DTMP + H2O => Phosphate + Thymidine in the cytoplasm. 5'-nucleotidase (dTMP) (EC 3.1.3.35, 3.1.3.89, 3.1.3.5), encoded by fig|222.369.peg.2786.
- Thymidine + ATP => H+ + ADP + DTMP in the cytoplasm. Thymidine kinase (ATP:thymidine) (EC 2.7.1.145, 2.7.1.21), encoded by fig|222.369.peg.5622 or fig|222.369.peg.897.
- ATP + DTMP <=> ADP + DTDP in the cytoplasm. DTMP kinase (EC 2.7.4.13, 2.7.4.12, 2.7.4.9), encoded by fig|222.369.peg.3045.
- ATP + DTDP <=> ADP + DTTP in the cytoplasm. Nucleoside-diphosphate kinase (ATP:dTDP) (EC 2.7.4.6), encoded by fig|222.369.peg.5319.
- DTTP + H2O => H+ + DTMP + Diphosphate in the cytoplasm. Nucleoside triphosphate pyrophosphorylase (dttp) (EC 3.6.1.19, 3.6.1.9), encoded by fig|222.369.peg.3003.
- Phosphoenolpyruvate + H+ + DTDP => DTTP + Pyruvate in the cytoplasm. RE2954, encoded by fig|222.369.peg.4219.
- H2O + DUMP => Deoxyuridine + Phosphate in the cytoplasm. 5'-nucleotidase (dUMP) (EC 3.1.3.5, 3.1.3.89), encoded by fig|222.369.peg.122 or fig|222.369.peg.2786.
- Deoxyuridine + ATP => H+ + ADP + DUMP in the cytoplasm. Deoxyuridine kinase (ATP:Deoxyuridine) (EC 2.7.1.145, 2.7.1.21), encoded by fig|222.369.peg.4490.
- H2O + CMP => Cytidine + Phosphate in the cytoplasm. 5'-nucleotidase (CMP) (EC 3.1.3.5, 3.1.3.91), encoded by fig|222.369.peg.2786.
- Cytidine + GTP => H+ + GDP + CMP in the cytoplasm. Cytidine kinase (GTP) (EC 2.7.1.48, 2.7.1.213), encoded by fig|222.369.peg.3972.
- Cytidine + ATP => H+ + ADP + CMP in the cytoplasm. ATP:cytidine 5'-phosphotransferase (EC 2.7.1.48, 2.7.1.213), no gene assigned.
- H2O + AMP => Phosphate + Adenosine in the cytoplasm. 5'-nucleotidase (AMP) (EC 3.1.3.5), encoded by fig|222.369.peg.122 or fig|222.369.peg.2786.
- H+ + Adenosine + H2O => Ammonium + Inosine in the cytoplasm. Adenosine deaminase (EC 3.5.4.4), encoded by fig|222.369.peg.5789.
- ATP + Adenosine => H+ + ADP + AMP in the cytoplasm. Adenosine kinase (EC 2.7.1.74, 2.7.1.20), encoded by fig|222.369.peg.1442.
- ATP + AMP <=> 2 ADP in the cytoplasm. Adenylate kinase (EC 2.7.4.3), encoded by fig|222.369.peg.1442.
- ATP + UDP <=> ADP + UTP in the cytoplasm. Nucleoside-diphosphate kinase (ATP:UDP) (EC 2.7.4.6), encoded by fig|222.369.peg.5319.
- UTP + H2O => H+ + UMP + Diphosphate in the cytoplasm. Nucleoside triphosphate pyrophosphorylase (utp) (EC 3.6.1.8, 3.6.1.9), encoded by fig|222.369.peg.3003.
- 2 Flavodoxin reduced + 2 H+ + UTP => DUTP + H2O + 2 Flavodoxin semi oxidized in the cytoplasm. Ribonucleoside-triphosphate reductase (UTP) (flavodoxin), encoded by fig|222.369.peg.3626.
- ATP + GDP <=> ADP + GTP in the cytoplasm. Nucleoside-diphosphate kinase (ATP:GDP) (EC 2.7.4.6), encoded by fig|222.369.peg.5319.
- ADPribose + H2O => Alpha-D-Ribose 5-phosphate + 2 H+ + AMP in the cytoplasm. ADPribose diphosphatase (EC 3.6.1.13), encoded by fig|222.369.peg.4348 or fig|222.369.peg.5502.
- H2O + AMP => Alpha-D-Ribose 5-phosphate + Adenine in the cytoplasm. AMP nucleosidase (EC 3.2.2.4), encoded by fig|222.369.peg.2724.
- ATP + H2O => H+ + Diphosphate + AMP in the cytoplasm. Nucleoside triphosphate pyrophosphorylase (atp) (EC 3.6.1.8, 3.6.1.9), encoded by fig|222.369.peg.3003.
- H+ + H2O + Cytosine => Ammonium + Uracil in the cytoplasm. Cytosine deaminase (EC 3.5.4.1), encoded by fig|222.369.peg.362 or fig|222.369.peg.356 or fig|222.369.peg.4431 or fig|222.369.peg.5401.
- H2O + P1,P5-Bis(5'-adenosyl) pentaphosphate => 2 H+ + ADP + ATP in the cytoplasm. Ap5A hydrolase (EC 3.6.1.61), encoded by fig|222.369.peg.3092.
- ATP => Diphosphate + CAMP in the cytoplasm. Adenylate cyclase (EC 4.6.1.1), encoded by fig|222.369.peg.896 or fig|222.369.peg.896 or fig|222.369.peg.1354.
- H2O + CAMP => H+ + AMP in the cytoplasm. 3',5'-cyclic-nucleotide phosphodiesterase (EC 3.1.4.53, 3.1.4.17), encoded by fig|222.369.peg.268 or fig|222.369.peg.182.
- H2O + GTP => H+ + Phosphate + GDP in the cytoplasm. Nucleoside-triphosphatase (GTP) (EC 3.6.1.5, 3.6.5.5, 3.6.1.15, 3.6.5.3, 3.6.5.1, 3.6.5.2, 3.6.5.6, 3.6.5.4), encoded by fig|222.369.peg.2586 or fig|222.369.peg.76 or fig|222.369.peg.613 or fig|222.369.peg.5329.
- GTP + AMP <=> ADP + GDP in the cytoplasm. Adentylate kinase (GTP) (EC 2.7.4.10, 2.7.4.4), encoded by fig|222.369.peg.1442.
- P1,P4-Bis(5'-guanosyl) tetraphosphate + H2O => 2 H+ + 2 GDP in the cytoplasm. Gp4G hydrolase, encoded by fig|222.369.peg.3092.
- ATP + CMP <=> ADP + CDP in the cytoplasm. Cytidylate kinase (CMP) (EC 2.7.4.25, 2.7.4.14), encoded by fig|222.369.peg.2620.
- H2O + CDP => H+ + Phosphate + CMP in the cytoplasm. CDP phosphohydrolase (EC 3.6.1.6, 3.6.1.5), no gene assigned.
- Reduced thioredoxin + CDP => Oxidized thioredoxin + H2O + DCDP in the cytoplasm. Ribonucleoside-diphosphate reductase (CDP) (EC 1.17.4.1), encoded by fig|222.369.peg.3123 and fig|222.369.peg.3122.
- ATP + DCDP <=> ADP + DCTP in the cytoplasm. Nucleoside-diphosphate kinase (ATP:dCDP) (EC 2.7.4.6), encoded by fig|222.369.peg.5319.
- DCTP + H2O => H+ + Diphosphate + DCMP in the cytoplasm. Nucleoside triphosphate pyrophosphorylase (dctp) (EC 3.6.1.9, 3.6.1.12, 3.6.1.65), encoded by fig|222.369.peg.3003.
- ATP + DCMP <=> ADP + DCDP in the cytoplasm. Cytidylate kinase (dCMP) (EC 2.7.4.13, 2.7.4.14, 2.7.4.25), encoded by fig|222.369.peg.2620.
- DCMP + H2O => Phosphate + Deoxycytidine in the cytoplasm. 5'-nucleotidase (dCMP) (EC 3.1.3.5, 3.1.3.89), encoded by fig|222.369.peg.122 or fig|222.369.peg.2786.
- H+ + DCTP + H2O => DUTP + Ammonium in the cytoplasm. DCTP deaminase (EC 3.5.4.13), encoded by fig|222.369.peg.978.
- ATP + CDP <=> CTP + ADP in the cytoplasm. Nucleoside-diphosphate kinase (ATP:CDP) (EC 2.7.4.6), encoded by fig|222.369.peg.5319.
- CTP + H2O => H+ + Diphosphate + CMP in the cytoplasm. Nucleoside triphosphate pyrophosphorylase (ctp) (EC 3.6.1.8, 3.6.1.9, 3.6.1.65), encoded by fig|222.369.peg.3003.
- CTP + H2O => H+ + Phosphate + CDP in the cytoplasm. Nucleoside-triphosphatase (CTP) (EC 3.6.1.5, 3.6.1.15), encoded by fig|222.369.peg.2586.
- Glutaredoxin (reduced) + CDP => H2O + DCDP + Glutaredoxin (oxidized) in the cytoplasm. Ribonucleoside-diphosphate reductase (CDP) (glutaredoxin), encoded by fig|222.369.peg.3123.
- Phosphoenolpyruvate + H+ + CDP => CTP + Pyruvate in the cytoplasm. Pyruvate kinase(4) (EC 2.7.1.40), encoded by fig|222.369.peg.4219.
- 2 Flavodoxin reduced + 2 H+ + CTP => DCTP + H2O + 2 Flavodoxin semi oxidized in the cytoplasm. Ribonucleoside-triphosphate reductase (CTP) (flavodoxin), encoded by fig|222.369.peg.3626.
- H2O + DGMP => Deoxyguanosine + Phosphate in the periplasm. 5'-nucleotidase (dGMP) (EC 3.1.3.5, 3.1.3.89), encoded by fig|222.369.peg.122 or fig|222.369.peg.2786.
- Glutaredoxin (reduced) + UDP => DUDP + H2O + Glutaredoxin (oxidized) in the cytoplasm. Ribonucleoside-diphosphate reductase (UDP) (glutaredoxin), encoded by fig|222.369.peg.3123.
- ADP + Glutaredoxin (reduced) => DADP + H2O + Glutaredoxin (oxidized) in the cytoplasm. Ribonucleoside-diphosphate reductase (ADP) (glutaredoxin), encoded by (fig|222.369.peg.3122 and fig|222.369.peg.3123) or (fig|222.369.peg.4826 and fig|222.369.peg.4824).
- Glutaredoxin (reduced) + GDP => DGDP + H2O + Glutaredoxin (oxidized) in the cytoplasm. Ribonucleoside-diphosphate reductase (GDP) (glutaredoxin), encoded by (fig|222.369.peg.3122 and fig|222.369.peg.3123) or (fig|222.369.peg.4826 and fig|222.369.peg.4824).
- DGDP + ATP <=> ADP + DGTP in the cytoplasm. Nucleoside-diphosphate kinase (ATP:dGDP) (EC 2.7.4.6), encoded by fig|222.369.peg.5319.
- H2O + DGTP => H+ + Diphosphate + DGMP in the cytoplasm. Nucleoside triphosphate pyrophosphorylase (dgtp) (EC 3.6.1.-, 3.6.1.19, 3.6.1.9), encoded by fig|222.369.peg.3003.
- ATP + DGMP <=> ADP + DGDP in the cytoplasm. Deoxyguanylate kinase (dGMP:ATP) (EC 2.7.4.13, 2.7.4.12, 2.7.4.8), encoded by fig|222.369.peg.2735.
- DGMP + H2O => Phosphate + Deoxyguanosine in the cytoplasm. 5'-nucleotidase (dGMP) (EC 3.1.3.5, 3.1.3.89), encoded by fig|222.369.peg.122 or fig|222.369.peg.2786.
- H2O + DGTP => Inorganic triphosphate + Deoxyguanosine in the cytoplasm. Nucleoside triphosphate tripolyhydrolase (EC 3.1.5.1), encoded by fig|222.369.peg.531.
- GTP => Diphosphate + 3',5'-Cyclic GMP in the cytoplasm. Guanylate cyclase (EC 4.6.1.2, 4.6.1.1), encoded by fig|222.369.peg.896 or fig|222.369.peg.896 or fig|222.369.peg.1354.
- H2O + 3',5'-Cyclic GMP => H+ + GMP in the cytoplasm. 3',5'-cyclic-nucleotide phosphodiesterase (EC 3.1.4.35, 3.1.4.17), encoded by fig|222.369.peg.268 or fig|222.369.peg.182.
- H+ + ATP + H2O => Ammonium + ITP in the cytoplasm. ATP amine hydrolysis (spontaneous) (EC 3.5.4.17, 3.5.4.18), spontaneous (no gene).
- ITP + AMP <=> ADP + IDP in the cytoplasm. Adentylate kinase (ITP), encoded by fig|222.369.peg.1442.
- H2O + ITP => H+ + IMP + Diphosphate in the cytoplasm. Nucleoside triphosphate pyrophosphorylase (itp) (EC 3.6.1.8, 3.6.1.-, 3.6.1.9), encoded by fig|222.369.peg.3003.
- H2O + ITP => H+ + Phosphate + IDP in the cytoplasm. Nucleoside-triphosphatase (ITP) (EC 3.6.1.5), encoded by fig|222.369.peg.2586.
- H+ + H2O + GTP => XTP + Ammonium in the cytoplasm. GTP amine hydrolysis (spontaneous), encoded by fig|222.369.peg.1310.
- XTP + H2O => H+ + Diphosphate + Xanthosine 5'-phosphate in the cytoplasm. Nucleoside triphosphate pyrophosphorylase (xtp) (EC 3.6.1.66, 3.6.1.-), encoded by fig|222.369.peg.2716.
- H2O + Xanthosine 5'-phosphate => Xanthosine + Phosphate in the periplasm. 5'-nucleotidase (XMP) (EC 3.1.3.5), encoded by fig|222.369.peg.122 or fig|222.369.peg.2786.
- DUMP + H2O => Deoxyuridine + Phosphate in the periplasm. 5'-nucleotidase (dUMP) (EC 3.1.3.5, 3.1.3.89), encoded by fig|222.369.peg.122 or fig|222.369.peg.2786.
- H2O + UMP => Uridine + Phosphate in the periplasm. 5'-nucleotidase (UMP) (EC 3.1.3.5), encoded by fig|222.369.peg.122 or fig|222.369.peg.2786.
- H2O + DCMP => Deoxycytidine + Phosphate in the periplasm. 5'-nucleotidase (dCMP) (EC 3.1.3.5, 3.1.3.89), encoded by fig|222.369.peg.122 or fig|222.369.peg.2786.
- H2O + CMP => Cytidine + Phosphate in the periplasm. 5'-nucleotidase (CMP) (EC 3.1.3.5, 3.1.3.91), encoded by fig|222.369.peg.122 or fig|222.369.peg.2786.
- H2O + DTMP => Thymidine + Phosphate in the periplasm. 5'-nucleotidase (dTMP) (EC 3.1.3.35, 3.1.3.89, 3.1.3.5), encoded by fig|222.369.peg.122 or fig|222.369.peg.2786.
- H2O + DAMP => Phosphate + Deoxyadenosine in the periplasm. 5'-nucleotidase (dAMP) (EC 3.1.3.5, 3.1.3.89), encoded by fig|222.369.peg.122 or fig|222.369.peg.2786.
- H2O + AMP => Adenosine + Phosphate in the periplasm. 5'-nucleotidase (AMP) (EC 3.1.3.5), encoded by fig|222.369.peg.122 or fig|222.369.peg.2786.
- H2O + GMP => Guanosine + Phosphate in the periplasm. 5'-nucleotidase (GMP) (EC 3.1.3.5), encoded by fig|222.369.peg.122 or fig|222.369.peg.2786.
- GDP + Reduced thioredoxin => DGDP + Oxidized thioredoxin + H2O in the cytoplasm. Ribonucleoside-diphosphate reductase (GDP) (EC 1.17.4.1), encoded by fig|222.369.peg.3123 and fig|222.369.peg.3122.
- Guanine + 5-Phospho-alpha-D-ribose 1-diphosphate => Diphosphate + GMP in the cytoplasm. Guanine phosphoribosyltransferase (EC 2.4.2.8, 2.4.2.7, 2.4.2.22), encoded by fig|222.369.peg.5334 or fig|222.369.peg.1371.
- H2O + IMP => Inosine + Phosphate in the periplasm. 5'-nucleotidase (IMP) (EC 3.1.3.5, 3.1.3.99), encoded by fig|222.369.peg.122 or fig|222.369.peg.2786.
- 2 GTP => Cyclic diguanosine monophosphate + 2 Diphosphate in the cytoplasm. Diguanylate cyclase, encoded by fig|222.369.peg.4472 or fig|222.369.peg.2492 or fig|222.369.peg.772 or fig|222.369.peg.5300 or fig|222.369.peg.2351.
- 5-Phosphoguanylyl(3->5)guanosine + H2O => H+ + 2 GMP in the cytoplasm. Linear diguanylate phosphodiesterase, encoded by fig|222.369.peg.4078.
- 2 Flavodoxin reduced + 2 H+ + ATP => DATP + H2O + 2 Flavodoxin semi oxidized in the cytoplasm. Ribonucleoside-triphosphate reductase (ATP) (flavodoxin), encoded by fig|222.369.peg.3626.
- 2 Flavodoxin reduced + 2 H+ + GTP => H2O + 2 Flavodoxin semi oxidized + DGTP in the cytoplasm. Ribonucleoside-triphosphate reductase (GTP) (flavodoxin), encoded by fig|222.369.peg.3626.
- 2 H+ + Carbamate => Ammonium + CO2 in the cytoplasm. Carbamate deaminase (EC 4.2.1.104, 3.5.1.110), encoded by fig|222.369.peg.2350.
- H+ + 2 ATP => Diphosphate + P1,P4-Bis(5'-adenosyl) tetraphosphate in the cytoplasm. Ap4A synthetase (EC 2.7.7), encoded by fig|222.369.peg.1592.
- H2O + P1,P4-Bis(5'-adenosyl) tetraphosphate => 2 H+ + 2 ADP in the cytoplasm. Ap4A hydrolase (EC 3.6.1.41), encoded by fig|222.369.peg.3092.
- NADH + Peroxyaminoacrylate => NAD+ + H2O + 3-Aminoacrylate in the cytoplasm. Peroxyaminoacrylate reductase, encoded by fig|222.369.peg.871.
- H+ + H2O + 3-Aminoacrylate => Ammonium + Malonate semialdehyde in the cytoplasm. 3-aminoacrylate hydrolase (EC 3.5.1.-), encoded by fig|222.369.peg.5619.
- H+ + Malonate semialdehyde + NADPH => NADP+ + 3-Hydroxypropanoate in the cytoplasm. Malonic semialdehyde reductase (EC 1.1.1.298, 1.1.1.-), encoded by fig|222.369.peg.22.
- Phosphoenolpyruvate + H+ + UDP => UTP + Pyruvate in the cytoplasm. Pyruvate kinase(2) (EC 2.7.1.40), encoded by fig|222.369.peg.4219.
- Phosphoenolpyruvate + H+ + GDP => GTP + Pyruvate in the cytoplasm. Pyruvate kinase(3) (EC 2.7.1.40), encoded by fig|222.369.peg.4219.
- H+ + ATP + Nicotinate D-ribonucleotide <=> Diphosphate + Deamino-NAD+ in the cytoplasm. Nicotinate-nucleotide adenylyltransferase (EC 2.7.7.18, 2.7.7.1), encoded by fig|222.369.peg.5735.
- H+ + Guanine + H2O => Xanthine + Ammonium in the cytoplasm. Guanine deaminase (EC 3.5.4.3), encoded by fig|222.369.peg.5402.

Genes: fig|222.369.peg.3972, fig|222.369.peg.5334, fig|222.369.peg.5319, fig|222.369.peg.2142, fig|222.369.peg.3003, fig|222.369.peg.531, fig|222.369.peg.3123, fig|222.369.peg.3122, fig|222.369.peg.953, fig|222.369.peg.5622, fig|222.369.peg.897, fig|222.369.peg.1442, fig|222.369.peg.122, fig|222.369.peg.2786, fig|222.369.peg.3011, fig|222.369.peg.4490, fig|222.369.peg.4946, fig|222.369.peg.1371, fig|222.369.peg.5789, fig|222.369.peg.2735, fig|222.369.peg.3045, fig|222.369.peg.4348, fig|222.369.peg.5502, fig|222.369.peg.2724, fig|222.369.peg.978, fig|222.369.peg.362, fig|222.369.peg.356, fig|222.369.peg.4431, fig|222.369.peg.5401, fig|222.369.peg.3092, fig|222.369.peg.896, fig|222.369.peg.1354, fig|222.369.peg.2586, fig|222.369.peg.76, fig|222.369.peg.613, fig|222.369.peg.5329, fig|222.369.peg.2620, fig|222.369.peg.4826, fig|222.369.peg.4824, fig|222.369.peg.1310, fig|222.369.peg.2716, fig|222.369.peg.1860, fig|222.369.peg.1494, fig|222.369.peg.268, fig|222.369.peg.182, fig|222.369.peg.3624, fig|222.369.peg.4472, fig|222.369.peg.2492, fig|222.369.peg.772, fig|222.369.peg.5300, fig|222.369.peg.2351, fig|222.369.peg.5619, fig|222.369.peg.4078, fig|222.369.peg.3626, fig|222.369.peg.2350, fig|222.369.peg.4219, fig|222.369.peg.1592, fig|222.369.peg.871, fig|222.369.peg.4595, fig|222.369.peg.22, fig|222.369.peg.5735, fig|222.369.peg.5402